# Riboflavin metabolism - Hymenobacter sp. APR13
KEGG pathway hym00740
Organism: Hymenobacter sp. APR13 (Prokaryotes > Bacteria > Bacteroidota > Hymenobacter)
Genes are placed on KEGG's reference pathway by orthology. The organism may not use every step.
Class: Metabolism > Metabolism of cofactors and vitamins

[Riboflavin biosynthesis, plants and bacteria, GTP => riboflavin/FMN/FAD (module M00125, partly present)]
(1) GTP => 2,5-Diamino-6-(5-phospho-D-ribosylamino)pyrimidin-4(3H)-one. GTP + 4 H2O <=> Formate + 2,5-Diamino-6-(5-phospho-D-ribosylamino)pyrimidin-4(3H)-one + 2 Orthophosphate (R00425, EC 3.5.4.25). Catalysed by 3,4-dihydroxy 2-butanone 4-phosphate synthase / GTP cyclohydrolase II: N008_19025.
(2) 2,5-Diamino-6-(5-phospho-D-ribosylamino)pyrimidin-4(3H)-one => 5-Amino-6-(5'-phosphoribosylamino)uracil. 2,5-Diamino-6-(5-phospho-D-ribosylamino)pyrimidin-4(3H)-one + H2O <=> 5-Amino-6-(5'-phosphoribosylamino)uracil + Ammonia (R03459, EC 3.5.4.26). Catalysed by diaminohydroxyphosphoribosylaminopyrimidine deaminase / 5-amino-6-(5-phosphoribosylamino)uracil reductase: N008_07565.
(3) 5-Amino-6-(5'-phosphoribosylamino)uracil => 5-Amino-6-(5'-phospho-D-ribitylamino)uracil. 5-Amino-6-(5'-phospho-D-ribitylamino)uracil + NADP+ <=> 5-Amino-6-(5'-phosphoribosylamino)uracil + NADPH + H+ (R03458, EC 1.1.1.193). Catalysed by diaminohydroxyphosphoribosylaminopyrimidine deaminase / 5-amino-6-(5-phosphoribosylamino)uracil reductase: N008_07565.
(4) 5-Amino-6-(5'-phospho-D-ribitylamino)uracil => 5-Amino-6-(1-D-ribitylamino)uracil. Reaction R07280. No gene is listed for this step.
(5) New starting compound: D-Ribulose 5-phosphate => L-3,4-Dihydroxybutan-2-one 4-phosphate. D-Ribulose 5-phosphate <=> L-3,4-Dihydroxybutan-2-one 4-phosphate + Formate (R07281, EC 4.1.99.12). Catalysed by 3,4-dihydroxy 2-butanone 4-phosphate synthase / GTP cyclohydrolase II: N008_19025.
(6) 5-Amino-6-(1-D-ribitylamino)uracil + L-3,4-Dihydroxybutan-2-one 4-phosphate => 6,7-Dimethyl-8-(D-ribityl)lumazine. 5-Amino-6-(1-D-ribitylamino)uracil + L-3,4-Dihydroxybutan-2-one 4-phosphate <=> 6,7-Dimethyl-8-(D-ribityl)lumazine + 2 H2O + Orthophosphate (R04457, EC 2.5.1.78). Catalysed by 6,7-dimethyl-8-ribityllumazine synthase: N008_08130.
(7) 6,7-Dimethyl-8-(D-ribityl)lumazine => Riboflavin. 2 6,7-Dimethyl-8-(D-ribityl)lumazine <=> Riboflavin + 5-Amino-6-(1-D-ribitylamino)uracil (R00066, EC 2.5.1.9). Catalysed by riboflavin synthase: N008_17450.
(8) Riboflavin => FMN. ATP + Riboflavin <=> ADP + FMN (R00549, EC 2.7.1.26). Catalysed by riboflavin kinase / FMN adenylyltransferase: N008_13575.
(9) FMN => FAD. ATP + FMN <=> Diphosphate + FAD (R00161, EC 2.7.7.2). Catalysed by riboflavin kinase / FMN adenylyltransferase: N008_13575.

[Further reactions]
FMN => Riboflavin. FMN + H2O <=> Riboflavin + Orthophosphate (R00548, EC 3.1.3.2). Catalysed by tartrate-resistant acid phosphatase type 5: N008_09000.
Dimethylallyl diphosphate => Dimethylallyl phosphate. Dimethylallyl diphosphate + H2O <=> Dimethylallyl phosphate + Orthophosphate (R12896, EC 3.6.1.-). Catalysed by ADP-ribose diphosphatase: N008_01905, N008_16540.
